Metabolic pathways - Mycolicibacterium litorale (part 1 of 4)
KEGG pathway mll01100
Organism: Mycolicibacterium litorale (Prokaryotes > Bacteria > Actinomycetota > Mycolicibacterium)
Derived from the reference map by orthology, which does not show that the pathway is active here.
Only part of this genome's gene assignments is listed here.
Class: Pathway map

beta-Oxidation (module M00087, complete in this genome):
1. Palmitoyl-CoA <=> trans-Hexadec-2-enoyl-CoA. Palmitoyl-CoA + FAD <=> trans-Hexadec-2-enoyl-CoA + FADH2 (R01279, EC 1.3.3.6, 1.3.8.7, 1.3.8.8). Catalysed by acyl-CoA oxidase: B1R94_10125; acyl-CoA dehydrogenase: B1R94_00715, B1R94_01010, B1R94_01460, B1R94_02825, B1R94_06050, B1R94_08435, B1R94_10880, B1R94_16420, B1R94_20165, B1R94_20450, B1R94_20510, B1R94_26990, B1R94_28550; long-chain-acyl-CoA dehydrogenase: B1R94_17300.
2. trans-Hexadec-2-enoyl-CoA <=> (S)-3-Hydroxyhexadecanoyl-CoA. (S)-3-Hydroxyhexadecanoyl-CoA <=> trans-Hexadec-2-enoyl-CoA + H2O (R04738, EC 4.2.1.17). Catalysed by enoyl-CoA hydratase: B1R94_06190, B1R94_08755, B1R94_15790, B1R94_19115; 3-hydroxyacyl-CoA dehydrogenase / enoyl-CoA hydratase / 3-hydroxybutyryl-CoA epimerase: B1R94_24065.
3. (S)-3-Hydroxyhexadecanoyl-CoA <=> 3-Oxopalmitoyl-CoA. (S)-3-Hydroxyhexadecanoyl-CoA + NAD+ <=> 3-Oxopalmitoyl-CoA + NADH + H+ (R04737, EC 1.1.1.35). Catalysed by 3-hydroxyacyl-CoA dehydrogenase / enoyl-CoA hydratase / 3-hydroxybutyryl-CoA epimerase: B1R94_24065.
4. 3-Oxopalmitoyl-CoA <=> Tetradecanoyl-CoA + Acetyl-CoA. Tetradecanoyl-CoA + Acetyl-CoA <=> CoA + 3-Oxopalmitoyl-CoA (R03991, EC 2.3.1.16). Catalysed by acetyl-CoA acyltransferase: B1R94_03210, B1R94_06040, B1R94_06550, B1R94_08275, B1R94_16495.
5. Tetradecanoyl-CoA <=> trans-Tetradec-2-enoyl-CoA. Tetradecanoyl-CoA + FAD <=> trans-Tetradec-2-enoyl-CoA + FADH2 (R03990, EC 1.3.3.6, 1.3.8.7, 1.3.8.8). Catalysed by acyl-CoA oxidase: B1R94_10125; acyl-CoA dehydrogenase: B1R94_00715, B1R94_01010, B1R94_01460, B1R94_02825, B1R94_06050, B1R94_08435, B1R94_10880, B1R94_16420, B1R94_20165, B1R94_20450, B1R94_20510, B1R94_26990, B1R94_28550; long-chain-acyl-CoA dehydrogenase: B1R94_17300.
6. trans-Tetradec-2-enoyl-CoA <=> (S)-3-Hydroxytetradecanoyl-CoA. (S)-3-Hydroxytetradecanoyl-CoA <=> trans-Tetradec-2-enoyl-CoA + H2O (R04740, EC 4.2.1.17). Catalysed by enoyl-CoA hydratase: B1R94_06190, B1R94_08755, B1R94_15790, B1R94_19115; 3-hydroxyacyl-CoA dehydrogenase / enoyl-CoA hydratase / 3-hydroxybutyryl-CoA epimerase: B1R94_24065.
7. (S)-3-Hydroxytetradecanoyl-CoA <=> 3-Oxotetradecanoyl-CoA. (S)-3-Hydroxytetradecanoyl-CoA + NAD+ <=> 3-Oxotetradecanoyl-CoA + NADH (R04739, EC 1.1.1.35). Catalysed by 3-hydroxyacyl-CoA dehydrogenase / enoyl-CoA hydratase / 3-hydroxybutyryl-CoA epimerase: B1R94_24065.
8. 3-Oxotetradecanoyl-CoA <=> Lauroyl-CoA + Acetyl-CoA. Lauroyl-CoA + Acetyl-CoA <=> CoA + 3-Oxotetradecanoyl-CoA (R03858, EC 2.3.1.16). Catalysed by acetyl-CoA acyltransferase: B1R94_03210, B1R94_06040, B1R94_06550, B1R94_08275, B1R94_16495.
9. Lauroyl-CoA <=> 2-trans-Dodecenoyl-CoA. Lauroyl-CoA + FAD <=> 2-trans-Dodecenoyl-CoA + FADH2 (R03857, EC 1.3.3.6, 1.3.8.7, 1.3.8.8). Catalysed by acyl-CoA oxidase: B1R94_10125; acyl-CoA dehydrogenase: B1R94_00715, B1R94_01010, B1R94_01460, B1R94_02825, B1R94_06050, B1R94_08435, B1R94_10880, B1R94_16420, B1R94_20165, B1R94_20450, B1R94_20510, B1R94_26990, B1R94_28550; long-chain-acyl-CoA dehydrogenase: B1R94_17300.
10. 2-trans-Dodecenoyl-CoA <=> (S)-3-Hydroxydodecanoyl-CoA. (S)-3-Hydroxydodecanoyl-CoA <=> 2-trans-Dodecenoyl-CoA + H2O (R04170, EC 4.2.1.17). Catalysed by enoyl-CoA hydratase: B1R94_06190, B1R94_08755, B1R94_15790, B1R94_19115; 3-hydroxyacyl-CoA dehydrogenase / enoyl-CoA hydratase / 3-hydroxybutyryl-CoA epimerase: B1R94_24065.
11. (S)-3-Hydroxydodecanoyl-CoA <=> 3-Oxododecanoyl-CoA. (S)-3-Hydroxydodecanoyl-CoA + NAD+ <=> 3-Oxododecanoyl-CoA + NADH + H+ (R04741, EC 1.1.1.35). Catalysed by 3-hydroxyacyl-CoA dehydrogenase / enoyl-CoA hydratase / 3-hydroxybutyryl-CoA epimerase: B1R94_24065.
12. 3-Oxododecanoyl-CoA <=> Decanoyl-CoA + Acetyl-CoA. Decanoyl-CoA + Acetyl-CoA <=> CoA + 3-Oxododecanoyl-CoA (R04742, EC 2.3.1.16). Catalysed by acetyl-CoA acyltransferase: B1R94_03210, B1R94_06040, B1R94_06550, B1R94_08275, B1R94_16495.
13. Decanoyl-CoA <=> trans-Dec-2-enoyl-CoA. Decanoyl-CoA + FAD <=> trans-Dec-2-enoyl-CoA + FADH2 (R04754, EC 1.3.3.6, 1.3.8.7, 1.3.8.8). Catalysed by acyl-CoA oxidase: B1R94_10125; acyl-CoA dehydrogenase: B1R94_00715, B1R94_01010, B1R94_01460, B1R94_02825, B1R94_06050, B1R94_08435, B1R94_10880, B1R94_16420, B1R94_20165, B1R94_20450, B1R94_20510, B1R94_26990, B1R94_28550; long-chain-acyl-CoA dehydrogenase: B1R94_17300.
14. trans-Dec-2-enoyl-CoA <=> (S)-Hydroxydecanoyl-CoA. (S)-Hydroxydecanoyl-CoA <=> trans-Dec-2-enoyl-CoA + H2O (R04744, EC 4.2.1.17). Catalysed by enoyl-CoA hydratase: B1R94_06190, B1R94_08755, B1R94_15790, B1R94_19115; 3-hydroxyacyl-CoA dehydrogenase / enoyl-CoA hydratase / 3-hydroxybutyryl-CoA epimerase: B1R94_24065.
15. (S)-Hydroxydecanoyl-CoA <=> 3-Oxodecanoyl-CoA. Reaction R04743.
16. 3-Oxodecanoyl-CoA <=> Octanoyl-CoA + Acetyl-CoA. Octanoyl-CoA + Acetyl-CoA <=> CoA + 3-Oxodecanoyl-CoA (R03778, EC 2.3.1.16). Catalysed by acetyl-CoA acyltransferase: B1R94_03210, B1R94_06040, B1R94_06550, B1R94_08275, B1R94_16495.
17. Octanoyl-CoA <=> trans-Oct-2-enoyl-CoA. Octanoyl-CoA + FAD <=> trans-Oct-2-enoyl-CoA + FADH2 (R03777, EC 1.3.3.6, 1.3.8.7, 1.3.8.8). Catalysed by acyl-CoA oxidase: B1R94_10125; acyl-CoA dehydrogenase: B1R94_00715, B1R94_01010, B1R94_01460, B1R94_02825, B1R94_06050, B1R94_08435, B1R94_10880, B1R94_16420, B1R94_20165, B1R94_20450, B1R94_20510, B1R94_26990, B1R94_28550; long-chain-acyl-CoA dehydrogenase: B1R94_17300.
18. trans-Oct-2-enoyl-CoA <=> (S)-3-Hydroxyoctanoyl-CoA. (S)-3-Hydroxyoctanoyl-CoA <=> trans-Oct-2-enoyl-CoA + H2O (R04746, EC 4.2.1.17). Catalysed by enoyl-CoA hydratase: B1R94_06190, B1R94_08755, B1R94_15790, B1R94_19115; 3-hydroxyacyl-CoA dehydrogenase / enoyl-CoA hydratase / 3-hydroxybutyryl-CoA epimerase: B1R94_24065.
19. (S)-3-Hydroxyoctanoyl-CoA <=> 3-Oxooctanoyl-CoA. (S)-3-Hydroxyoctanoyl-CoA + NAD+ <=> 3-Oxooctanoyl-CoA + NADH + H+ (R04745, EC 1.1.1.35). Catalysed by 3-hydroxyacyl-CoA dehydrogenase / enoyl-CoA hydratase / 3-hydroxybutyryl-CoA epimerase: B1R94_24065.
20. 3-Oxooctanoyl-CoA <=> Hexanoyl-CoA + Acetyl-CoA. Hexanoyl-CoA + Acetyl-CoA <=> CoA + 3-Oxooctanoyl-CoA (R04747, EC 2.3.1.16). Catalysed by acetyl-CoA acyltransferase: B1R94_03210, B1R94_06040, B1R94_06550, B1R94_08275, B1R94_16495.
21. Hexanoyl-CoA <=> trans-Hex-2-enoyl-CoA. Hexanoyl-CoA + FAD <=> trans-Hex-2-enoyl-CoA + FADH2 (R04751, EC 1.3.3.6, 1.3.8.7, 1.3.8.8). Catalysed by acyl-CoA oxidase: B1R94_10125; acyl-CoA dehydrogenase: B1R94_00715, B1R94_01010, B1R94_01460, B1R94_02825, B1R94_06050, B1R94_08435, B1R94_10880, B1R94_16420, B1R94_20165, B1R94_20450, B1R94_20510, B1R94_26990, B1R94_28550; long-chain-acyl-CoA dehydrogenase: B1R94_17300.
22. trans-Hex-2-enoyl-CoA <=> (S)-Hydroxyhexanoyl-CoA. (S)-Hydroxyhexanoyl-CoA <=> trans-Hex-2-enoyl-CoA + H2O (R04749, EC 4.2.1.17). Catalysed by enoyl-CoA hydratase: B1R94_06190, B1R94_08755, B1R94_15790, B1R94_19115; 3-hydroxyacyl-CoA dehydrogenase / enoyl-CoA hydratase / 3-hydroxybutyryl-CoA epimerase: B1R94_24065.
23. (S)-Hydroxyhexanoyl-CoA <=> 3-Oxohexanoyl-CoA. (S)-Hydroxyhexanoyl-CoA + NAD+ <=> 3-Oxohexanoyl-CoA + NADH + H+ (R04748, EC 1.1.1.35). Catalysed by 3-hydroxyacyl-CoA dehydrogenase / enoyl-CoA hydratase / 3-hydroxybutyryl-CoA epimerase: B1R94_24065.
24. 3-Oxohexanoyl-CoA <=> Butanoyl-CoA + Acetyl-CoA. Acetyl-CoA + Butanoyl-CoA <=> CoA + 3-Oxohexanoyl-CoA (R01177, EC 2.3.1.16, 2.3.1.9). Catalysed by acetyl-CoA C-acetyltransferase: B1R94_06210, B1R94_08065, B1R94_23210, B1R94_23605, B1R94_24070, B1R94_24175, B1R94_24830, B1R94_25190, B1R94_25325; acetyl-CoA acyltransferase: B1R94_03210, B1R94_06040, B1R94_06550, B1R94_08275, B1R94_16495.
25. Butanoyl-CoA <=> Crotonoyl-CoA. Butanoyl-CoA + FAD <=> FADH2 + Crotonoyl-CoA (R01175, EC 1.3.3.6, 1.3.8.7). Catalysed by acyl-CoA oxidase: B1R94_10125; acyl-CoA dehydrogenase: B1R94_00715, B1R94_01010, B1R94_01460, B1R94_02825, B1R94_06050, B1R94_08435, B1R94_10880, B1R94_16420, B1R94_20165, B1R94_20450, B1R94_20510, B1R94_26990, B1R94_28550.
26. Crotonoyl-CoA <=> (S)-3-Hydroxybutanoyl-CoA. (S)-3-Hydroxybutanoyl-CoA <=> Crotonoyl-CoA + H2O (R03026, EC 4.2.1.150, 4.2.1.17). Catalysed by enoyl-CoA hydratase: B1R94_06190, B1R94_08755, B1R94_15790, B1R94_19115; short-chain-enoyl-CoA hydratase: B1R94_08875; 3-hydroxyacyl-CoA dehydrogenase / enoyl-CoA hydratase / 3-hydroxybutyryl-CoA epimerase: B1R94_24065.
27. (S)-3-Hydroxybutanoyl-CoA <=> Acetoacetyl-CoA. (S)-3-Hydroxybutanoyl-CoA + NAD+ <=> Acetoacetyl-CoA + NADH + H+ (R01975, EC 1.1.1.35). Catalysed by 3-hydroxyacyl-CoA dehydrogenase / enoyl-CoA hydratase / 3-hydroxybutyryl-CoA epimerase: B1R94_24065.
28. Acetoacetyl-CoA <=> Acetyl-CoA. 2 Acetyl-CoA <=> CoA + Acetoacetyl-CoA (R00238, EC 2.3.1.16, 2.3.1.9). Catalysed by acetyl-CoA C-acetyltransferase: B1R94_06210, B1R94_08065, B1R94_23210, B1R94_23605, B1R94_24070, B1R94_24175, B1R94_24830, B1R94_25190, B1R94_25325; acetyl-CoA acyltransferase: B1R94_03210, B1R94_06040, B1R94_06550, B1R94_08275, B1R94_16495.

Lycopene biosynthesis, geranylgeranyl-PP => lycopene (module M00097, complete in this genome):
1. Geranylgeranyl diphosphate <=> Prephytoene diphosphate. 2 Geranylgeranyl diphosphate <=> Diphosphate + Prephytoene diphosphate (R02065, EC 2.5.1.32). Catalysed by 15-cis-phytoene synthase: B1R94_10440.
2. Prephytoene diphosphate <=> 15-cis-Phytoene. Prephytoene diphosphate <=> Diphosphate + 15-cis-Phytoene (R04218, EC 2.5.1.32). Catalysed by 15-cis-phytoene synthase: B1R94_10440.
3. 15-cis-Phytoene <=> 15,9'-dicis-Phytofluene. Reaction R09653.
4. 15,9'-dicis-Phytofluene <=> 9,15,9'-tricis-zeta-Carotene. Reaction R09654.
5. 9,15,9'-tricis-zeta-Carotene <=> 9,9'-dicis-zeta-Carotene. Reaction R09655.
6. 9,9'-dicis-zeta-Carotene <=> 7,9,9'-tricis-Neurosporene. Reaction R09656.
7. 7,9,9'-tricis-Neurosporene <=> 7,9,7',9'-tetracis-Lycopene. Reaction R09658.
8. 7,9,7',9'-tetracis-Lycopene <=> Lycopene. Reaction R07512.
9. From the product of step 2: 15-cis-Phytoene <=> all-trans-Phytofluene. 15-cis-Phytoene + Acceptor <=> all-trans-Phytofluene + Reduced acceptor (R09692, EC 1.3.99.28, 1.3.99.29, 1.3.99.31). Catalysed by phytoene desaturase: B1R94_10435.
10. all-trans-Phytofluene <=> all-trans-zeta-Carotene. all-trans-Phytofluene + Acceptor <=> all-trans-zeta-Carotene + Reduced acceptor (R04787, EC 1.3.99.28, 1.3.99.29, 1.3.99.31). Catalysed by phytoene desaturase: B1R94_10435.
11. all-trans-zeta-Carotene <=> all-trans-Neurosporene. all-trans-zeta-Carotene + Reduced acceptor + Oxygen <=> all-trans-Neurosporene + 2 H2O + Acceptor (R04798, EC 1.3.99.26, 1.3.99.28, 1.3.99.31). Catalysed by phytoene desaturase: B1R94_10435.
12. all-trans-Neurosporene <=> Lycopene. all-trans-Neurosporene + Reduced acceptor + Oxygen <=> Lycopene + Acceptor + 2 H2O (R04800, EC 1.3.99.26, 1.3.99.31). Catalysed by phytoene desaturase: B1R94_10435.

Ornithine-ammonia cycle (module M00978, complete in this genome):
1. Ammonia <=> L-Glutamine. ATP + L-Glutamate + Ammonia <=> ADP + Orthophosphate + L-Glutamine (R00253, EC 6.3.1.2). Catalysed by glutamine synthetase: B1R94_01825, B1R94_09395, B1R94_10320, B1R94_10860, B1R94_10900, B1R94_13540, B1R94_18040, B1R94_19305, B1R94_26600.
2. L-Glutamine <=> Carbamoyl phosphate. 2 ATP + L-Glutamine + HCO3- + H2O <=> 2 ADP + Orthophosphate + L-Glutamate + Carbamoyl phosphate (R00575, EC 6.3.5.5). Catalysed by carbamoyl-phosphate synthase large subunit: carB (B1R94_16215); carbamoyl-phosphate synthase small subunit: B1R94_16220.
3. Carbamoyl phosphate <=> L-Citrulline. Carbamoyl phosphate + L-Ornithine <=> Orthophosphate + L-Citrulline (R01398, EC 2.1.3.3). Catalysed by ornithine carbamoyltransferase: B1R94_14715.
4. L-Citrulline <=> N-(L-Arginino)succinate. ATP + L-Citrulline + L-Aspartate <=> AMP + Diphosphate + N-(L-Arginino)succinate (R01954, EC 6.3.4.5). Catalysed by argininosuccinate synthase: B1R94_14705.
5. N-(L-Arginino)succinate <=> L-Arginine. N-(L-Arginino)succinate <=> Fumarate + L-Arginine (R01086, EC 4.3.2.1). Catalysed by argininosuccinate lyase: B1R94_14700.
6. L-Arginine <=> CO2 + Ammonia. L-Arginine + 2 H2O <=> L-Ornithine + CO2 + 2 Ammonia (R13308, EC 3.5.3.27). Catalysed by arginine dihydrolase: B1R94_05195.

Ornithine biosynthesis, glutamate => ornithine (module M00028, complete in this genome):
1. L-Glutamate <=> N-Acetyl-L-glutamate. Acetyl-CoA + L-Glutamate <=> CoA + N-Acetyl-L-glutamate (R00259, EC 2.3.1.1). Catalysed by amino-acid N-acetyltransferase: B1R94_17510; glutamate N-acetyltransferase / amino-acid N-acetyltransferase: B1R94_14730; N-acetylglutamate synthase: B1R94_03530.
2. N-Acetyl-L-glutamate <=> N-Acetyl-L-glutamate 5-phosphate. ATP + N-Acetyl-L-glutamate <=> ADP + N-Acetyl-L-glutamate 5-phosphate (R02649, EC 2.7.2.8). Catalysed by acetylglutamate kinase: B1R94_14725.
3. N-Acetyl-L-glutamate 5-phosphate <=> N-Acetyl-L-glutamate 5-semialdehyde. N-Acetyl-L-glutamate 5-semialdehyde + Orthophosphate + NADP+ <=> N-Acetyl-L-glutamate 5-phosphate + NADPH + H+ (R03443, EC 1.2.1.38). Catalysed by N-acetyl-gamma-glutamyl-phosphate reductase: B1R94_14735.
4. N-Acetyl-L-glutamate 5-semialdehyde <=> N-Acetylornithine. N-Acetylornithine + 2-Oxoglutarate <=> N-Acetyl-L-glutamate 5-semialdehyde + L-Glutamate (R02283, EC 2.6.1.11). Catalysed by acetylornithine/N-succinyldiaminopimelate aminotransferase: B1R94_14720.
5. N-Acetylornithine <=> L-Ornithine. N-Acetylornithine + L-Glutamate <=> L-Ornithine + N-Acetyl-L-glutamate (R02282, EC 2.3.1.35). Catalysed by glutamate N-acetyltransferase / amino-acid N-acetyltransferase: B1R94_14730.

Lysine biosynthesis, succinyl-DAP pathway, aspartate => lysine (module M00016, complete in this genome):
1. L-Aspartate <=> 4-Phospho-L-aspartate. Reaction R00480.
2. 4-Phospho-L-aspartate <=> L-Aspartate 4-semialdehyde. Reaction R02291.
3. L-Aspartate 4-semialdehyde <=> (2S,4S)-4-Hydroxy-2,3,4,5-tetrahydrodipicolinate. Reaction R10147.
4. (2S,4S)-4-Hydroxy-2,3,4,5-tetrahydrodipicolinate <=> 2,3,4,5-Tetrahydrodipicolinate. 2,3,4,5-Tetrahydrodipicolinate + NAD+ + H2O <=> (2S,4S)-4-Hydroxy-2,3,4,5-tetrahydrodipicolinate + NADH + H+ (R04198, EC 1.17.1.8). Catalysed by 4-hydroxy-tetrahydrodipicolinate reductase: B1R94_14195. Alternatively: 2,3,4,5-Tetrahydrodipicolinate + NADP+ + H2O <=> (2S,4S)-4-Hydroxy-2,3,4,5-tetrahydrodipicolinate + NADPH + H+ (R04199, EC 1.17.1.8). Catalysed by 4-hydroxy-tetrahydrodipicolinate reductase: B1R94_14195.
5. 2,3,4,5-Tetrahydrodipicolinate <=> N-Succinyl-2-L-amino-6-oxoheptanedioate. Succinyl-CoA + 2,3,4,5-Tetrahydrodipicolinate + H2O <=> CoA + N-Succinyl-2-L-amino-6-oxoheptanedioate (R04365, EC 2.3.1.117). Catalysed by 2,3,4,5-tetrahydropyridine-2,6-dicarboxylate N-succinyltransferase: B1R94_06910.
6. N-Succinyl-2-L-amino-6-oxoheptanedioate <=> N-Succinyl-LL-2,6-diaminoheptanedioate. N-Succinyl-LL-2,6-diaminoheptanedioate + 2-Oxoglutarate <=> N-Succinyl-2-L-amino-6-oxoheptanedioate + L-Glutamate (R04475, EC 2.6.1.17). Catalysed by acetylornithine/N-succinyldiaminopimelate aminotransferase: B1R94_14720; N-succinyldiaminopimelate aminotransferase: B1R94_24080.
7. N-Succinyl-LL-2,6-diaminoheptanedioate <=> LL-2,6-Diaminoheptanedioate. Reaction R02734.
8. LL-2,6-Diaminoheptanedioate <=> meso-2,6-Diaminoheptanedioate. Reaction R02735.
9. meso-2,6-Diaminoheptanedioate <=> L-Lysine. meso-2,6-Diaminoheptanedioate <=> L-Lysine + CO2 (R00451, EC 4.1.1.20). Catalysed by diaminopimelate decarboxylase: B1R94_16050, B1R94_17025, B1R94_22610.

GABA (gamma-Aminobutyrate) shunt (module M00027, complete in this genome):
1. L-Glutamate <=> 4-Aminobutanoate. L-Glutamate <=> 4-Aminobutanoate + CO2 (R00261, EC 4.1.1.15). Catalysed by glutamate decarboxylase: B1R94_22285.
2. 4-Aminobutanoate <=> Succinate semialdehyde. 4-Aminobutanoate + 2-Oxoglutarate <=> Succinate semialdehyde + L-Glutamate (R01648, EC 2.6.1.19). Catalysed by 4-aminobutyrate aminotransferase: B1R94_01835; 4-aminobutyrate aminotransferase / (S)-3-amino-2-methylpropionate transaminase / 5-aminovalerate transaminase: B1R94_16685.
3. Succinate semialdehyde <=> Succinate. Succinate semialdehyde + NAD+ + H2O <=> Succinate + NADH + H+ (R00713, EC 1.2.1.16). Catalysed by succinate-semialdehyde dehydrogenase / glutarate-semialdehyde dehydrogenase: B1R94_12675, B1R94_19505, B1R94_23315. Alternatively: Succinate semialdehyde + NADP+ + H2O <=> Succinate + NADPH + H+ (R00714, EC 1.2.1.16, 1.2.1.79). Catalysed by succinate-semialdehyde dehydrogenase / glutarate-semialdehyde dehydrogenase: B1R94_12675, B1R94_19505, B1R94_23315.

Gluconeogenesis, oxaloacetate => fructose-6P (module M00003, complete in this genome):
1. Oxaloacetate <=> Phosphoenolpyruvate. GTP + Oxaloacetate <=> GDP + Phosphoenolpyruvate + CO2 (R00431, EC 4.1.1.32). Catalysed by phosphoenolpyruvate carboxykinase (GTP): B1R94_01375. Alternatively: ITP + Oxaloacetate <=> IDP + Phosphoenolpyruvate + CO2 (R00726, EC 4.1.1.32). Catalysed by phosphoenolpyruvate carboxykinase (GTP): B1R94_01375.
2. Phosphoenolpyruvate <=> 2-Phospho-D-glycerate. Reaction R00658.
3. 2-Phospho-D-glycerate <=> 3-Phospho-D-glycerate (R01518, EC 5.4.2.11). Catalysed by 2,3-bisphosphoglycerate-dependent phosphoglycerate mutase: B1R94_03910.
4. 3-Phospho-D-glycerate <=> 3-Phospho-D-glyceroyl phosphate. Reaction R01512.
5. 3-Phospho-D-glyceroyl phosphate <=> D-Glyceraldehyde 3-phosphate. Reaction R01061 or R01063.
6. D-Glyceraldehyde 3-phosphate <=> Glycerone phosphate. Reaction R01015.
7. Glycerone phosphate + D-Glyceraldehyde 3-phosphate <=> D-Fructose 1,6-bisphosphate. D-Fructose 1,6-bisphosphate <=> Glycerone phosphate + D-Glyceraldehyde 3-phosphate (R01068, EC 4.1.2.13). Catalysed by fructose-bisphosphate aldolase, class I: B1R94_22030.
8. D-Fructose 1,6-bisphosphate <=> D-Fructose 6-phosphate. Reaction R00762.

Glycine cleavage system (module M00621, complete in this genome):
1. Glycine + Lipoylprotein <=> [Protein]-S8-aminomethyldihydrolipoyllysine + CO2 (R03425, EC 1.4.4.2). Catalysed by glycine cleavage system P protein (glycine dehydrogenase): B1R94_13870.
2. [Protein]-S8-aminomethyldihydrolipoyllysine + Tetrahydrofolate <=> Dihydrolipoylprotein + 5,10-Methylenetetrahydrofolate + Ammonia (R04125, EC 2.1.2.10). Catalysed by glycine cleavage system T protein (aminomethyltransferase): B1R94_10960.
3. Dihydrolipoylprotein <=> Lipoylprotein. Dihydrolipoylprotein + NAD+ <=> Lipoylprotein + NADH + H+ (R03815, EC 1.8.1.4). Catalysed by dihydrolipoyl dehydrogenase: B1R94_03765, B1R94_28905.
4. From the substrate of step 2: Glycine + Tetrahydrofolate <=> Ammonia + 5,10-Methylenetetrahydrofolate. Glycine + Tetrahydrofolate + NAD+ <=> 5,10-Methylenetetrahydrofolate + Ammonia + CO2 + NADH + H+ (R01221, EC 1.4.1.27). Catalysed by glycine cleavage system P protein (glycine dehydrogenase): B1R94_13870; dihydrolipoyl dehydrogenase: B1R94_03765, B1R94_28905; glycine cleavage system T protein (aminomethyltransferase): B1R94_10960; glycine cleavage system H protein: B1R94_13895.

Proline metabolism (module M00972, complete in this genome):
1. L-Ornithine <=> L-Glutamate 5-semialdehyde. L-Ornithine + 2-Oxoglutarate <=> L-Glutamate 5-semialdehyde + L-Glutamate (R00667, EC 2.6.1.13). Catalysed by ornithine--oxo-acid transaminase: B1R94_05190.
2. L-Glutamate 5-semialdehyde <=> (S)-1-Pyrroline-5-carboxylate. L-Glutamate 5-semialdehyde <=> (S)-1-Pyrroline-5-carboxylate + H2O (R03314). Non-enzymatic.
3. (S)-1-Pyrroline-5-carboxylate <=> L-Proline. L-Proline + NAD+ <=> (S)-1-Pyrroline-5-carboxylate + NADH + H+ (R01248, EC 1.5.1.2). Catalysed by pyrroline-5-carboxylate reductase: B1R94_04005. Alternatively: L-Proline + NADP+ <=> (S)-1-Pyrroline-5-carboxylate + NADPH + H+ (R01251, EC 1.5.1.2). Catalysed by pyrroline-5-carboxylate reductase: B1R94_04005.
4. L-Proline <=> (S)-1-Pyrroline-5-carboxylate. L-Proline + Quinone <=> (S)-1-Pyrroline-5-carboxylate + Hydroquinone (R01253, EC 1.5.5.2). Catalysed by proline dehydrogenase: B1R94_06870.

Mycolic acid biosynthesis, meromycolic acid + alpha-carboxyacyl-CoA + trehalose => TMM => TDM/mAGP/GMM (module M00887, complete in this genome):
1. Very-long-chain acyl-CoA <=> Very-long-chain alpha-carboxyacyl-CoA. ATP + Very-long-chain acyl-CoA + HCO3- <=> ADP + Orthophosphate + Very-long-chain alpha-carboxyacyl-CoA (R13256, EC 6.4.1.-). Catalysed by acetyl-CoA/propionyl-CoA/long-chain acyl-CoA carboxylase, biotin carboxylase, biotin carboxyl carrier protein: B1R94_21415; propionyl-CoA/long-chain acyl-CoA carboxylase carboxyl transferase subunit: B1R94_21390; acyl-CoA carboxylase epsilon subunit: B1R94_21395.
2. New starting compound: Meromycolic acid <=> Meromycoloyl-[acp Pks13]. Reaction R13274.
3. Meromycoloyl-[acp Pks13] + Very-long-chain alpha-carboxyacyl-CoA + alpha,alpha-Trehalose <=> Trehalose mycolic-beta-ketoester. Reaction R13275.
4. Trehalose mycolic-beta-ketoester <=> Trehalose monomycolate. Reaction R13276.
5. Trehalose monomycolate <=> Trehalose dimycolate. 2 Trehalose monomycolate <=> alpha,alpha-Trehalose + Trehalose dimycolate (R13277, EC 2.3.1.122). Catalysed by diacylglycerol O-acyltransferase / trehalose O-mycolyltransferase / mycolyltransferase Ag85: B1R94_20470, B1R94_27295.
6. From the product of step 4: Trehalose monomycolate <=> mAGP. Trehalose monomycolate + AGP <=> alpha,alpha-Trehalose + mAGP (R13278, EC 2.3.1.-). Catalysed by diacylglycerol O-acyltransferase / trehalose O-mycolyltransferase / mycolyltransferase Ag85: B1R94_20470, B1R94_27295.
7. From the product of step 4: Trehalose monomycolate + D-Glucose <=> Glucose monomycolate. Trehalose monomycolate + D-Glucose <=> alpha,alpha-Trehalose + Glucose monomycolate (R13280, EC 2.3.1.-). Catalysed by diacylglycerol O-acyltransferase / trehalose O-mycolyltransferase / mycolyltransferase Ag85: B1R94_20470, B1R94_27295.

Proline biosynthesis, glutamate => proline (module M00015, complete in this genome):
1. L-Glutamate <=> L-Glutamyl 5-phosphate. ATP + L-Glutamate <=> ADP + L-Glutamyl 5-phosphate (R00239, EC 2.7.2.11). Catalysed by glutamate 5-kinase: B1R94_09600.
2. L-Glutamyl 5-phosphate <=> L-Glutamate 5-semialdehyde. L-Glutamate 5-semialdehyde + Orthophosphate + NADP+ <=> L-Glutamyl 5-phosphate + NADPH + H+ (R03313, EC 1.2.1.41). Catalysed by glutamate-5-semialdehyde dehydrogenase: B1R94_09695.
3. L-Glutamate 5-semialdehyde <=> (S)-1-Pyrroline-5-carboxylate. L-Glutamate 5-semialdehyde <=> (S)-1-Pyrroline-5-carboxylate + H2O (R03314). Non-enzymatic.
4. (S)-1-Pyrroline-5-carboxylate <=> L-Proline. Reaction R01251 (B1R94_04005), as in step 3 of module M00972.

Propanoyl-CoA metabolism, propanoyl-CoA => succinyl-CoA (module M00741, complete in this genome):
1. Propanoyl-CoA <=> (S)-Methylmalonyl-CoA. ATP + Propanoyl-CoA + HCO3- <=> ADP + Orthophosphate + (S)-Methylmalonyl-CoA (R01859, EC 6.4.1.3). Catalysed by acetyl-CoA/propionyl-CoA/long-chain acyl-CoA carboxylase, biotin carboxylase, biotin carboxyl carrier protein: B1R94_21415; acetyl-CoA/propionyl-CoA carboxylase carboxyl transferase subunit: B1R94_10580; propionyl-CoA/long-chain acyl-CoA carboxylase carboxyl transferase subunit: B1R94_21390; acyl-CoA carboxylase epsilon subunit: B1R94_21395.
2. (S)-Methylmalonyl-CoA <=> (R)-Methylmalonyl-CoA. (R)-Methylmalonyl-CoA <=> (S)-Methylmalonyl-CoA (R02765, EC 5.1.99.1). Catalysed by methylmalonyl-CoA/ethylmalonyl-CoA epimerase: B1R94_08060.
3. (R)-Methylmalonyl-CoA <=> Succinyl-CoA (R00833, EC 5.4.99.2). Catalysed by methylmalonyl-CoA mutase: B1R94_15690, B1R94_15695.

Fatty acid biosynthesis, initiation (module M00082, complete in this genome):
1. Acetyl-CoA <=> Malonyl-CoA. ATP + Acetyl-CoA + HCO3- <=> ADP + Orthophosphate + Malonyl-CoA (R00742, EC 6.4.1.2). Catalysed by acetyl-CoA carboxylase biotin carboxyl carrier protein: B1R94_21105; acetyl-CoA/propionyl-CoA/long-chain acyl-CoA carboxylase, biotin carboxylase, biotin carboxyl carrier protein: B1R94_21415; acetyl-CoA/propionyl-CoA carboxylase carboxyl transferase subunit: B1R94_10580.
2. Malonyl-CoA <=> Malonyl-[acyl-carrier protein]. Malonyl-CoA + Acyl-carrier protein <=> CoA + Malonyl-[acyl-carrier protein] (R01626, EC 2.3.1.39). Catalysed by [acyl-carrier-protein] S-malonyltransferase: B1R94_05035.
3. From the substrate of step 1: Acetyl-CoA <=> Acetyl-[acyl-carrier protein]. Reaction R01624.
4. Acetyl-[acyl-carrier protein] + Malonyl-[acyl-carrier protein] <=> Acetoacetyl-[acp]. Reaction R04355.
Alternative to steps 3-4: Acetyl-CoA + Malonyl-[acyl-carrier protein] <=> Acetoacetyl-[acp]. Acetyl-CoA + Malonyl-[acyl-carrier protein] <=> Acetoacetyl-[acp] + CoA + CO2 (R10707, EC 2.3.1.180). Catalysed by 3-oxoacyl-[acyl-carrier-protein] synthase III: B1R94_20705.

Pyruvate oxidation, pyruvate => acetyl-CoA (module M00307, complete in this genome):
1. Pyruvate + Thiamin diphosphate => 2-(alpha-Hydroxyethyl)thiamine diphosphate. Pyruvate + Thiamin diphosphate <=> 2-(alpha-Hydroxyethyl)thiamine diphosphate + CO2 (R00014, EC 1.2.4.1, 2.2.1.6). Catalysed by pyruvate dehydrogenase E1 component subunit alpha: B1R94_02930; pyruvate dehydrogenase E1 component subunit beta: B1R94_02925; pyruvate dehydrogenase E1 component: B1R94_08850, B1R94_10610; acetolactate synthase I/II/III large subunit: B1R94_18765, B1R94_20715, B1R94_24770; acetolactate synthase I/III small subunit: B1R94_18760.
2. 2-(alpha-Hydroxyethyl)thiamine diphosphate + Enzyme N6-(lipoyl)lysine <=> [Dihydrolipoyllysine-residue acetyltransferase] S-acetyldihydrolipoyllysine + Thiamin diphosphate (R03270, EC 1.2.4.1). Catalysed by pyruvate dehydrogenase E1 component subunit alpha: B1R94_02930; pyruvate dehydrogenase E1 component subunit beta: B1R94_02925; pyruvate dehydrogenase E1 component: B1R94_08850, B1R94_10610.
3. [Dihydrolipoyllysine-residue acetyltransferase] S-acetyldihydrolipoyllysine => Acetyl-CoA + Enzyme N6-(dihydrolipoyl)lysine. Acetyl-CoA + Enzyme N6-(dihydrolipoyl)lysine <=> CoA + [Dihydrolipoyllysine-residue acetyltransferase] S-acetyldihydrolipoyllysine (R02569, EC 2.3.1.12). Catalysed by pyruvate dehydrogenase E2 component (dihydrolipoyllysine-residue acetyltransferase): B1R94_02920, B1R94_10940.
Alternative to steps 1-3: Pyruvate <=> Acetyl-CoA. Pyruvate + CoA + NAD+ <=> Acetyl-CoA + CO2 + NADH + H+ (R00209, EC 1.2.1.104). Catalysed by pyruvate dehydrogenase E1 component subunit alpha: B1R94_02930; pyruvate dehydrogenase E1 component subunit beta: B1R94_02925; pyruvate dehydrogenase E1 component: B1R94_08850, B1R94_10610; dihydrolipoyl dehydrogenase: B1R94_03765, B1R94_28905; pyruvate dehydrogenase E2 component (dihydrolipoyllysine-residue acetyltransferase): B1R94_02920, B1R94_10940. Alternatively: 2 Reduced ferredoxin + Acetyl-CoA + CO2 + 2 H+ <=> 2 Oxidized ferredoxin + Pyruvate + CoA (R01196, EC 1.2.7.11). Catalysed by 2-oxoglutarate/2-oxoacid ferredoxin oxidoreductase subunit alpha: B1R94_09505; 2-oxoglutarate/2-oxoacid ferredoxin oxidoreductase subunit beta: B1R94_09510.
4. Enzyme N6-(dihydrolipoyl)lysine <=> Enzyme N6-(lipoyl)lysine. Enzyme N6-(dihydrolipoyl)lysine + NAD+ <=> Enzyme N6-(lipoyl)lysine + NADH + H+ (R07618, EC 1.8.1.4). Catalysed by dihydrolipoyl dehydrogenase: B1R94_03765, B1R94_28905.

Adenine ribonucleotide biosynthesis, IMP => ADP,ATP (module M00049, complete in this genome):
1. IMP <=> N6-(1,2-Dicarboxyethyl)-AMP. GTP + IMP + L-Aspartate <=> GDP + Orthophosphate + N6-(1,2-Dicarboxyethyl)-AMP (R01135, EC 6.3.4.4). Catalysed by adenylosuccinate synthase: B1R94_03270.
2. N6-(1,2-Dicarboxyethyl)-AMP <=> AMP. N6-(1,2-Dicarboxyethyl)-AMP <=> Fumarate + AMP (R01083, EC 4.3.2.2). Catalysed by adenylosuccinate lyase: B1R94_24515.
3. AMP => ADP. Reaction R00127 or R00333.
4. ADP <=> ATP. Reaction R00331.

Galactose degradation, Leloir pathway, galactose => alpha-D-glucose-1P (module M00632, complete in this genome):
1. D-Galactose <=> alpha-D-Galactose. Reaction R10619.
2. alpha-D-Galactose <=> alpha-D-Galactose 1-phosphate. ATP + alpha-D-Galactose <=> ADP + alpha-D-Galactose 1-phosphate (R01092, EC 2.7.1.6). Catalysed by galactokinase: B1R94_05845.
3. alpha-D-Galactose 1-phosphate + UDP-glucose <=> UDP-alpha-D-galactose + D-Glucose 1-phosphate. Reaction R00955.
4. UDP-alpha-D-galactose <=> UDP-glucose. UDP-glucose <=> UDP-alpha-D-galactose (R00291, EC 5.1.3.2). Catalysed by UDP-glucose 4-epimerase: B1R94_03975.

Phosphate acetyltransferase-acetate kinase pathway, acetyl-CoA => acetate (module M00579, complete in this genome):
1. Acetyl-CoA <=> Acetyl phosphate. Acetyl-CoA + Orthophosphate <=> CoA + Acetyl phosphate (R00230, EC 2.3.1.8). Catalysed by phosphate acetyltransferase: B1R94_11990; phosphate acetyltransferase: B1R94_03385.
2. Acetyl phosphate <=> Acetate. ATP + Acetate <=> ADP + Acetyl phosphate (R00315, EC 2.7.2.1). Catalysed by acetate kinase: B1R94_03390.

Lipoic acid biosynthesis, plants and bacteria, octanoyl-ACP => dihydrolipoyl-E2/H (module M00881, complete in this genome):
1. Octanoyl-[acp] <=> [Lipoyl-carrier protein E2]-N6-octanoyl-L-lysine. Octanoyl-[acp] + Lipoyl-carrier protein E2 <=> [Lipoyl-carrier protein E2]-N6-octanoyl-L-lysine + Acyl-carrier protein (R12427, EC 2.3.1.181). Catalysed by lipoyl(octanoyl) transferase: B1R94_10930.
2. [Lipoyl-carrier protein E2]-N6-octanoyl-L-lysine <=> Enzyme N6-(dihydrolipoyl)lysine. Reaction R12423.
3. From the substrate of step 1: Octanoyl-[acp] <=> [Glycine cleavage system H]-N6-octanoyl-L-lysine. Octanoyl-[acp] + Glycine cleavage system H <=> [Glycine cleavage system H]-N6-octanoyl-L-lysine + Acyl-carrier protein (R12428, EC 2.3.1.181). Catalysed by lipoyl(octanoyl) transferase: B1R94_10930.
4. [Glycine cleavage system H]-N6-octanoyl-L-lysine <=> Dihydrolipoylprotein. Reaction R12424.

Citrate cycle, second carbon oxidation, 2-oxoglutarate => oxaloacetate (module M00011, partly present):
1. 2-Oxoglutarate + Enzyme N6-(lipoyl)lysine => [Dihydrolipoyllysine-residue succinyltransferase] S-succinyldihydrolipoyllysine. 2-Oxoglutarate + Thiamin diphosphate <=> 3-Carboxy-1-hydroxypropyl-ThPP + CO2 (R00621, EC 1.2.4.2). Catalysed by multifunctional 2-oxoglutarate metabolism enzyme: kgd (B1R94_07140). Then: 3-Carboxy-1-hydroxypropyl-ThPP + Enzyme N6-(lipoyl)lysine <=> [Dihydrolipoyllysine-residue succinyltransferase] S-succinyldihydrolipoyllysine + Thiamin diphosphate (R03316, EC 1.2.4.2). Catalysed by multifunctional 2-oxoglutarate metabolism enzyme: kgd. Alternatively: 2-Oxoglutarate + Enzyme N6-(lipoyl)lysine <=> [Dihydrolipoyllysine-residue succinyltransferase] S-succinyldihydrolipoyllysine + CO2 (R01700, EC 1.2.4.2). Catalysed by multifunctional 2-oxoglutarate metabolism enzyme: kgd.
